One subsystem of AGORA2 Streptococcus mutans UA159, a genome-scale metabolic model of Streptococcus mutans UA159, version 2.01: 7 reactions and 2 genes.

reaction | equation | compartment | EC | gene rule | PMID
Ferrochelatase, Cytosol | Fe2+ + Protoporphyrin => 2 H+ + Protoheme | cytosol | - | SMU_2063 | -
glutamate-1-semialdehyde aminotransferase | L-Glutamate 1-semialdehyde <=> 5-Amino-4-oxopentanoate | cytosol | 5.4.3.8 | - | -
Porphobilinogen Synthase | 2 5-Amino-4-oxopentanoate => 2 H2O + H+ + Porphobilinogen | cytosol | 4.2.1.24 | - | -
Hydroxymethylbilane Synthase | H2O + 4 Porphobilinogen => Hydroxymethylbilane + 4 Ammonium | cytosol | 2.5.1.61, 4.3.1.8 | - | -
Uroporphyrinogen-Iii Synthase | Hydroxymethylbilane => H2O + Uroporphyrinogen III | cytosol | 4.2.1.75 | - | -
Uroporphyrinogen Decarboxylase (Uroporphyrinogen Iii) | 4 H+ + Uroporphyrinogen III => 4 CO2 + Coproporphyrinogen III | cytosol | 4.1.1.37 | - | -
Coproporphyrinogen Oxidase (O2 Required) | Coproporphyrinogen III + 2 H+ + O2 => 2 CO2 + 2 H2O + Protoporphyrinogen IX | cytosol | 1.3.3.3 | SMU_1418 | -

Subsystem: Heme synthesis